AGORA2 Enterococcus faecium E1630: Plant polysaccharide degradation
Organism: Enterococcus faecium E1630
7 reactions and 3 genes.

reaction | equation | compartment | EC | gene rule | PMID
arabinotriose arabinosidase | Arabinotriose + 2 H2O => 3 L-arabinose | extracellular space | 3.2.1.55 | OIU_RS17420 or OIU_RS17450 | -
a-galactosidase (melibiose) | H2O + Melibiose => D-Galactose + D-glucose | cytosol | 3.2.1.22 | OIU_RS06775 | -
a-galactosidase (stachyose) | H2O + Stachyose <=> D-Galactose + Raffinose | cytosol | 3.2.1.22 | OIU_RS06775 | -
Raffinose galactohydrolase | H2O + Raffinose => D-Galactose + Sucrose | cytosol | 3.2.1.22 | OIU_RS06775 | -
Beta-2-1 fructan degradation, extracellular | 2 H2O + Kestose (2 fru, 1 glc inulin-type fructo-oligosaccharide) => 2 D-Fructose + D-glucose | extracellular space | 3.2.1.65 | - | -
Beta-2-1 fructan degradation, extracellular | 4 H2O + Kestopentaose (4 fru, 1 glc inulin-type fructo-oligosaccharide) => 4 D-Fructose + D-glucose | extracellular space | 3.2.1.65 | - | -
Beta-2-1 fructan degradation, extracellular | 3 H2O + Kestotetraose (3 fru, 1 glc inulin-type fructo-oligosaccharide) => 3 D-Fructose + D-glucose | extracellular space | 3.2.1.65 | - | -

Genes: OIU_RS17420, OIU_RS17450, OIU_RS06775